One subsystem of 291112.3 (emmamglass/ProbioticsAndWomensHealth), a genome-scale metabolic model of Photorhabdus asymbiotica: 10 reactions and 25 genes.
The model file names no subsystems; reactions are grouped by the subsystem or pathway that their identifiers have in BiGG, VMH, KEGG or MetaCyc, so a group may be only a fragment of its pathway.
The model names genes by KEGG entries, such as brk:CWS35_01960. These are probably homologs, not this organism's own genes.

reaction | equation | compartment | EC | gene rule | PMID
ATP:selenate adenylyltransferase | Selenate + ATP <=> PPi + Adenylylselenate | cytosol | 2.7.7.4 | brk:CWS35_01960 or nio:NITINOP_1277 or fgi:OP10G_0975 or rop:ROP_09870 or ptt:VY86_03580 or pay:PAU_00682 or rpe:RPE_1761 or mee:DA075_27050 or sno:Snov_3279 or met:M446_5479 or alus:STSP2_00020 | -
Hydrogen selenide:NADP+ oxidoreductase | Selenite + 3 NADPH + 4 H+ <=> 3 H2O + 3 NADP + Selenide | cytosol | 1.8.1.-, 1.8.1.9 | chy:CHY_0560 or pay:PAU_02846 or goq:ACH46_10195 | -
Selenide,Water Dikinase | Selenide + H2O + ATP <=> Selenophosphate + Phosphate + AMP + H+ | cytosol | 2.7.9.3 | ahd:AI20_08155 or bmed:GYM46_14115 or pay:PAU_01981 or spiu:SPICUR_01395 | -
Selenocysteine synthase | L-Seryl-tRNA(Sec) + Selenophosphate <=> L-Selenocysteinyl-tRNA(Sec) + Phosphate + 2 H+ | cytosol | 2.9.1.1 | pay:PAU_04385 | -
methaneselenol:NADP+ oxidoreductase | Methylselenic acid + 2 NADPH + 3 H+ <=> Methaneselenol + 2 H2O + 2 NADP | cytosol | 1.8.1.9 | chy:CHY_0560 or pay:PAU_02846 or goq:ACH46_10195 | -
Se-methyl-L-selenocysteine methaneselenol-lyase (deaminating; pyruvate-forming) | H2O + Se-Methylselenocysteine <=> NH3 + Pyruvate + Methaneselenol | cytosol | 4.4.1.16 | pay:PAU_00517 | -
Selenocystathionine L-homocysteine-lyase (deaminating) | Selenocystathionine + H2O <=> Selenohomocysteine + NH3 + Pyruvate | cytosol | 4.4.1.8 | pay:PAU_03029 or pay:PAU_03516 | -
5-methyltetrahydropteroyltri-L-glutamate:L-selenohomocysteine Se-methyltransferase | 5-Methyltetrahydropteroyltri-L-glutamate + Selenohomocysteine <=> Tetrahydropteroyltri-L-glutamate + Selenomethionine | cytosol | 2.1.1.13, 2.1.1.14 | pay:PAU_03891 or daa:AKL17_2636 | -
Selenomethionine methanethiol-lyase (deaminating) | Selenomethionine + H2O <=> Methaneselenol + NH3 + 2-Oxobutyrate | cytosol | 4.4.1.1, 4.4.1.11 | pay:PAU_00517 | -
O-phosphorylhomoserine phosphate-lyase (adding selenocysteine) | O-Phosphorylhomoserine + Selenocysteine <=> Phosphate + Selenocystathionine | cytosol | 2.5.1.48 | pay:PAU_04244 | -

Genes: brk:CWS35_01960, nio:NITINOP_1277, fgi:OP10G_0975, rop:ROP_09870, ptt:VY86_03580, pay:PAU_00682, rpe:RPE_1761, mee:DA075_27050, sno:Snov_3279, met:M446_5479, alus:STSP2_00020, ahd:AI20_08155, bmed:GYM46_14115, pay:PAU_01981, spiu:SPICUR_01395, pay:PAU_04385, pay:PAU_03029, pay:PAU_03516, chy:CHY_0560, pay:PAU_02846, goq:ACH46_10195, pay:PAU_04244, pay:PAU_03891, daa:AKL17_2636, pay:PAU_00517

Subsystem: Selenocompound metabolism